SRR22360824_bin.17 (ParkinsonLab/Chicken_microbiome): D-galactose degradation I (Leloir pathway)
Organism: an organism or community that the file does not name
8 reactions and 2 genes.

1. UDPglucose 4-epimerase (rxn00214_c0), EC 5.1.3.2
   UDP-glucose <-> UDP-galactose  (cytosol)
   Genes: k141_130168_18290_19285

2. UDP-N-acetyl-D-glucosamine 4-epimerase (rxn00295_c0), EC 5.1.3.7
   UDP-N-acetylglucosamine <-> UDP-N-acetyl-D-galactosamine  (cytosol)
   Genes: k141_130168_18290_19285

3. alpha-D-Glucose 1-phosphate 1,6-phosphomutase (rxn00704_c0), EC 5.4.2.2, 2.7.5.1
   Glucose-1-phosphate <-> D-glucose-6-phosphate  (cytosol)
   Genes: k141_134918_137103_135577

4. D-Ribose 1,5-phosphomutase (rxn00778_c0), EC 5.4.2.2, 2.7.5.1
   Ribose 1-phosphate <-> ribose-5-phosphate  (cytosol)
   Genes: k141_134918_137103_135577

5. dTDPglucose 4-epimerase (rxn02138_c0), EC 5.1.3.2
   dTDPglucose <-> dTDP-galactose  (cytosol)
   Genes: k141_130168_18290_19285

6. alpha-D-Hexose 1-phosphate 1,6-phosphomutase (rxn02379_c0), EC 5.4.2.2, 2.7.5.1
   alpha-D-Hexose 1-phosphate <-> alpha-D-Hexose 6-phosphate  (cytosol)
   Genes: k141_134918_137103_135577

7. alpha-D-glucose 1,6-phosphomutase (rxn12204_c0), EC 5.4.2.2, 2.7.5.1
   Glucose-1-phosphate <-> beta-D-Glucose 6-phosphate  (cytosol)
   Genes: k141_134918_137103_135577

8. D-Ribose 1,5-phosphomutase (rxn15115_c0), EC 5.4.2.2, 2.7.5.1
   Ribose 1-phosphate <-> alpha-D-Ribose 5-phosphate  (cytosol)
   Genes: k141_134918_137103_135577

Genes: k141_130168_18290_19285, k141_134918_137103_135577